One subsystem of AGORA2 Bifidobacterium breve MCC 0476, a genome-scale metabolic model of Bifidobacterium breve MCC 0476, version 2.01: 4 reactions and 7 genes.

1. 5aizc decarboxylase, EC 4.1.1.21
   5-amino-1-(5-phospho-D-ribosyl)imidazole-4-carboxylate + H+ -> 5-amino-1-(5-phospho-D-ribosyl)imidazole + CO2  (cytosol)
   Genes: (BBM0476_RS08980 and BBM0476_RS08975) or BBM0476_RS08975 or BBM0476_RS08980

2. adenosine hydrolase, EC 3.2.2.8
   Adenosine + H2O -> Adenine + D-ribose  (cytosol)
   Genes: BBM0476_RS00975 or BBM0476_RS06990

3. 5-Nucleotidase (IMP), EC 3.1.3.5, 3.1.3.99
   H2O + IMP -> Inosine + phosphate  (cytosol)
   Genes: BBM0476_RS00625

4. xanthine phosphoribosyltransferase, EC 2.4.2.22, 2.4.2.8
   5-Phospho-alpha-D-ribose 1-diphosphate + Xanthine -> Diphosphate + Xanthosine 5-phosphate  (cytosol)
   Genes: BBM0476_RS01390 or BBM0476_RS04245

Genes: BBM0476_RS08980, BBM0476_RS08975, BBM0476_RS00975, BBM0476_RS06990, BBM0476_RS00625, BBM0476_RS01390, BBM0476_RS04245

Subsystem: Purine catabolism